Zeatin biosynthesis in Helicobacter pylori GAM231Ai
Subsystem of AGORA2 Helicobacter pylori GAM231Ai, a genome-scale metabolic model of Helicobacter pylori GAM231Ai, version 2.01. It holds 3 reactions and 3 genes.
Reactions are grouped by the subsystem they have in other AGORA2 strains.

1. 2-Isopentenyl-diphosphate:ATP delta2-isopentenyltransferase (2IPDPIPT)
   ATP + Dimethylallyl diphosphate + H+ <=> Isopentenyladenosine-5-triphosphate + Diphosphate  (cytoplasm)
   Genes: WP_001941887.1 or HMPREF1405_RS05770

2. O-Acetyl-L-serine acetate-lyase (adding N6-substituted adenine) (ASAL)
   O-Acetyl-L-serine + trans-Zeatin <=> Acetate + H+ + Lupinate  (cytoplasm)
   Genes: WP_001941578.1

3. 2-Isopentenyl-diphosphate:ADP delta2-isopentenyltransferase (IPDPIPT)
   ADP + Dimethylallyl diphosphate + H+ <=> Isopnetenyladenosine-5-diphosphate + Diphosphate  (cytoplasm)
   Genes: WP_001941887.1 or HMPREF1405_RS05770